LPL_RA7 (Devlin-Moyer/macaw): mevalonate pathway III (archaea)
Organism: Lactiplantibacillus plantarum WCFS1
4 reactions and 3 genes.

1. acetyl-CoA acetyltransferase;acetyl-CoA C-acetyltransferase;acetoacetyl-CoA beta-ketothiolase;acetoacetyl-CoA thiolase (ACETYL-COA-ACETYLTRANSFER-RXN), EC 2.3.1.9
   2 acetyl-CoA <=> acetoacetyl-CoA + CoA  (system)
   Genes: lp_0447

2. hydroxymethylglutaryl-CoA synthase;hydroxymethyl glutaryl-CoA synthase;hydroxymethylglutaryl CoA synthase (HYDROXYMETHYLGLUTARYL-COA-SYNTHASE-RXN), EC 2.3.3.10
   acetoacetyl-CoA + acetyl-CoA + H2O <=> (S)-3-hydroxy-3-methylglutaryl-CoA + CoA + H+  (system)
   Genes: lp_2067

3. hydroxymethylglutaryl-CoA reductase;3-hydroxy-3-methylglutaryl coenzyme A reductase;3-hydroxy-3methylglutary-CoA reductase;3-hydroxy-3-methylglutaryl-coenzyme A reductase;3-hydroxy-3-methylglutaryl-CoA reductase (1.1.1.34-RXN), EC 1.1.1.34
   CoA + (R)-mevalonate + 2 NADP+ <=> (S)-3-hydroxy-3-methylglutaryl-CoA + 2 NADPH + 2 H+  (system)
   Genes: lp_0447

4. isopentenyl pyrophosphate isomerase;isopentenyl diphosphate isomerase;IPP isomerase;isopentenyl-diphosphate delta-isomerase;isopentenyl-diphosphate Delta-isomerase (IPPISOM-RXN), EC 5.3.3.2
   isopentenyl diphosphate <=> dimethylallyl diphosphate  (system)
   Genes: lp_1732

Genes: lp_0447, lp_1732, lp_2067